CHOLESTEROL METABOLISM in an organism or community that the file does not name
Subsystem of iCHOv1 (SBRG/bigg_models_data), a genome-scale metabolic model of an organism or community that the file does not name. It holds 49 reactions and 26 genes.

1. esterification of cholesterol to cholesterol ester within enterocytes (CHOLESACATc)
   cholesterol + R total Coenzyme A -> CoA + cholesterol ester  (cytosol)
   Genes: (100689317) or (100752385)

2. hydroxymethylglutaryl-CoA lyase (HMGLx), EC 4.1.3.4
   (3S)-3-hydroxy-3-methylglutaryl-CoA(5-) -> Acetyl-CoA + acetoacetate  (peroxisome)
   Genes: 100755385

3. acetyl-CoA C-acetyltransferase, mitochondrial (ACACT1x), EC 2.3.1.9
   2 Acetyl-CoA -> CoA + Acetoacetyl-CoA  (peroxisome)
   Genes: 100770936

4. (S)-3-Hydroxy-3-methylglutaryl-CoA acetoacetyl-CoA-lyase (CoA-acetylating) Synthesis and degradation of ketone bodies / Valine, leucine and isoleucine degradation / Butanoate metabolism EC:2.3.3.10 (r0463)
   H+ + CoA + (3S)-3-hydroxy-3-methylglutaryl-CoA(5-) <-> H2O + Acetyl-CoA + Acetoacetyl-CoA  (peroxisome)

5. hydroxymethylglutaryl-CoA lyase (HMGLr), EC 4.1.3.4
   (3S)-3-hydroxy-3-methylglutaryl-CoA(5-) -> acetoacetate + Acetyl-CoA  (endoplasmic reticulum)
   Genes: 100763147

6. RE3136 (RE3136C)
   5alpha-cholest-8-en-3beta-ol <-> 5alpha-cholest-7-en-3beta-ol  (cytosol)
   Genes: 100765639

7. sterol O-acyltransferase (acyl-Coenzyme A: cholesterol acyltransferase) 1 (SOAT11_cho)
   cholesterol + R group 1 Coenzyme A -> CoA + cholesterol ester  (cytosol)
   Genes: (100689317) or (100752385)

8. sterol O-acyltransferase (acyl-Coenzyme A: cholesterol acyltransferase) 1 (SOAT12_cho)
   cholesterol + R group 2 Coenzyme A -> CoA + cholesterol ester  (cytosol)
   Genes: (100689317) or (100752385)

9. Hydroxymethylglutaryl CoA reductase (ir) (HMGCOARx), EC 1.1.1.34
   2 H+ + 2 NADPH(-4) + (3S)-3-hydroxy-3-methylglutaryl-CoA(5-) -> CoA + 2 NADP(-3) + (R)-mevalonate; 3,5-Dihydroxy-3-methylvaleric acid  (peroxisome)
   Genes: 100756363

10. mevalonate kinase (atp) (MEVK1x), EC 2.7.1.36
   ATP(4-) + (R)-mevalonate; 3,5-Dihydroxy-3-methylvaleric acid -> H+ + ADP(3-) + (R)-5-phosphonatomevalonate(3-)  (peroxisome)
   Genes: 100751653

11. phosphomevalonate kinase (PMEVKx), EC 2.7.4.2
   ATP(4-) + (R)-5-phosphonatomevalonate(3-) -> (R)-5-diphosphonatomevalonate(4-) + ADP(3-)  (peroxisome)
   Genes: 100759992

12. diphosphomevalonate decarboxylase (DPMVDx), EC 4.1.1.33
   ATP(4-) + (R)-5-diphosphonatomevalonate(4-) -> CO2 + phosphate + Isopentenyl diphosphate + ADP(3-)  (peroxisome)
   Genes: 100766541

13. dimethylallyltranstransferase (DMATTx), EC 2.5.1.1
   Isopentenyl diphosphate + Dimethylallyl diphosphate -> Diphosphate(3-) + Geranyl diphosphate  (peroxisome)
   Genes: 100754883

14. geranyltranstransferase (GRTTx), EC 2.5.1.10
   Isopentenyl diphosphate + Geranyl diphosphate -> Diphosphate(3-) + Farnesyl diphosphate  (peroxisome)
   Genes: 100754883

15. isopentenyl-diphosphate D-isomerase (IPDDIx), EC 5.3.3.2
   Isopentenyl diphosphate <-> Dimethylallyl diphosphate  (peroxisome)
   Genes: (100752366) or (100752668)

16. RE2410 (RE2410C), EC 1.3.1.21
   H+ + NADPH(-4) + 7-dehydrodesmosterol; cholesta-5,7,24-trien-3beta-ol <-> NADP(-3) + Desmosterol; 3beta-cholesta-5,24-dien-3-ol  (cytosol)

17. cholesterol monooxygenase (P450SCC1m), EC 1.14.15.6
   H+ + NADPH(-4) + O2 + cholesterol -> H2O + NADP(-3) + 20-hydroxycholesterol  (mitochondrion)

18. RE2220 (RE2220C)
   O2 + H+ + NADH(2-) + cholesta-5,7-dien-3beta-ol -> NAD(1-) + H2O + 27alpha-hydroxy-7-dehydrocholesterol  (cytosol)

19. RE3372 (RE3372C)
   Farnesyl diphosphate + Dimethylallyl diphosphate <-> Diphosphate(3-) + trans,trans,cis-geranyl-geranyl-PP  (cytosol)

20. C-3 sterol dehydrogenase (4-methylzymosterol) (C3STDH1r), EC 5.3.3.1
   NAD(1-) + 4-Methylzymosterol intermediate 1 -> H+ + NADH(2-) + 4-Methylzymosterol intermediate 2; 3-Keto-4-methylzymosterol + CO2  (endoplasmic reticulum)
   Genes: 100764429

21. C-3 sterol dehydrogenase (4-methylzymosterol) (C3STDH1Pr)
   NADP(-3) + 4-Methylzymosterol intermediate 1 <-> H+ + NADPH(-4) + 4-Methylzymosterol intermediate 2; 3-Keto-4-methylzymosterol + CO2  (endoplasmic reticulum)
   Genes: 100764429

22. C-4 methyl sterol oxidase (C4STMO2Pr)
   O2 + NADP(-3) + 4-Methylzymosterol intermediate 2; 3-Keto-4-methylzymosterol -> H+ + NADPH(-4) + CO2 + zymosterol intermediate 2  (endoplasmic reticulum)
   Genes: 100764429

23. C-3 sterol keto reductase (zymosterol) (C3STKR2r)
   H+ + NADPH(-4) + zymosterol intermediate 2 -> NADP(-3) + Zymosterol; 5alpha-Cholesta-8,24-dien-3beta-ol  (endoplasmic reticulum)
   Genes: 100767580

24. RE3134 (RE3134R)
   H+ + NADPH(-4) + 4,4-dimethylcholesta-8(9),14-dien-3beta-ol <-> NADP(-3) + 4,4-dimethylcholesta-8(9)-en-3beta-ol  (endoplasmic reticulum)
   Genes: 100766362

25. C-14 sterol reductase (C14STRr)
   H+ + NADPH(-4) + 4,4-dimethyl-5alpha-cholesta-8,14,24-trien-3beta-ol <-> NADP(-3) + 14-demethyllanosterol  (endoplasmic reticulum)
   Genes: 100766362

26. C-4 sterol methyl oxidase (4,4-dimethylzymosterol) (C4STMO1r)
   3 H+ + 3 NADPH(-4) + 3 O2 + 14-demethyllanosterol -> 4 H2O + 3 NADP(-3) + 4-Methylzymosterol intermediate 1  (endoplasmic reticulum)
   Genes: 100754784

27. lanosterol D24-reductase Biosynthesis of steroids EC:1.3.1.72 (r0783)
   NADP(-3) + 5alpha-cholest-7-en-3beta-ol <-> H+ + NADPH(-4) + 5alpha-cholesta-7,24-dien-3beta-ol  (endoplasmic reticulum)

28. 24-dehydrocholesterol reductase [Precursor] (DHCR242r)
   FADH2 + 5alpha-cholesta-7,24-dien-3beta-ol -> FAD + 5alpha-cholest-7-en-3beta-ol  (endoplasmic reticulum)
   Genes: 100769920

29. 3-beta-hydroxysteroid-delta(8),delta(7)-isomerase (EBP2r), EC 5.3.3.5
   5alpha-cholest-8-en-3beta-ol <-> 5alpha-cholest-7-en-3beta-ol  (endoplasmic reticulum)
   Genes: 100765639

30. Lathosterol oxidase (LSTO2r), EC 1.14.21.6
   H+ + NADPH(-4) + O2 + 5alpha-cholest-7-en-3beta-ol -> 2 H2O + NADP(-3) + cholesta-5,7-dien-3beta-ol  (endoplasmic reticulum)
   Genes: 100752960

31. 7-dehydrocholesterol reductase (DHCR72r), EC 1.3.1.21
   H+ + NADPH(-4) + cholesta-5,7-dien-3beta-ol -> NADP(-3) + cholesterol  (endoplasmic reticulum)
   Genes: 100771700

32. sterol O-acyltransferase (acyl-Coenzyme A: cholesterol acyltransferase) 1 (SOAT11r_cho)
   cholesterol + R group 1 Coenzyme A -> CoA + cholesterol ester  (endoplasmic reticulum)
   Genes: (100689317) or (100752385)

33. sterol O-acyltransferase (acyl-Coenzyme A: cholesterol acyltransferase) 1 (SOAT12r_cho)
   cholesterol + R group 2 Coenzyme A -> CoA + cholesterol ester  (endoplasmic reticulum)
   Genes: (100689317) or (100752385)

34. delta24-sterol reductase Biosynthesis of steroids EC:1.3.1.72 (r1380)
   H+ + NADPH(-4) + Zymosterol; 5alpha-Cholesta-8,24-dien-3beta-ol <-> NADP(-3) + 5alpha-cholest-8-en-3beta-ol  (endoplasmic reticulum)

35. Lathosterol oxidase (LSTO1r)
   H+ + NADPH(-4) + O2 + 5alpha-cholesta-7,24-dien-3beta-ol -> 2 H2O + NADP(-3) + 7-dehydrodesmosterol; cholesta-5,7,24-trien-3beta-ol  (endoplasmic reticulum)
   Genes: 100752960

36. 7-dehydrocholesterol reductase (DHCR71r), EC 1.3.1.21
   H+ + NADPH(-4) + 7-dehydrodesmosterol; cholesta-5,7,24-trien-3beta-ol -> NADP(-3) + Desmosterol; 3beta-cholesta-5,24-dien-3-ol  (endoplasmic reticulum)
   Genes: 100771700

37. 24-dehydrocholesterol reductase [Precursor] (DHCR243r)
   FADH2 + Desmosterol; 3beta-cholesta-5,24-dien-3-ol -> FAD + cholesterol  (endoplasmic reticulum)
   Genes: 100769920

38. Squalene epoxidase, endoplasmic reticular (NADP) (SQLEr), EC 1.14.13.132, 1.14.14.17, 1.14.99.7
   H+ + NADPH(-4) + O2 + squalene -> H2O + NADP(-3) + (S)-2,3-epoxysqualene  (endoplasmic reticulum)
   Genes: 100764834

39. lanosterol synthase (LNSTLSr), EC 5.4.99.7
   (S)-2,3-epoxysqualene -> lanosterol  (endoplasmic reticulum)
   Genes: 100753498

40. cytochrome P450 lanosterol 14-alpha-demethylase (LNS14DMr)
   2 H+ + 3 NADPH(-4) + 3 O2 + lanosterol -> 4 H2O + 3 NADP(-3) + Formate + 4,4-dimethyl-5alpha-cholesta-8,14,24-trien-3beta-ol  (endoplasmic reticulum)
   Genes: 100762189

41. Squalene synthase (SQLSr), EC 2.5.1.21
   H+ + NADPH(-4) + 2 Farnesyl diphosphate -> NADP(-3) + 2 Diphosphate(3-) + squalene  (endoplasmic reticulum)
   Genes: 100689192

42. 24-dehydrocholesterol reductase [Precursor] (DHCR241r)
   FADH2 + Zymosterol; 5alpha-Cholesta-8,24-dien-3beta-ol -> FAD + 5alpha-cholest-8-en-3beta-ol  (endoplasmic reticulum)
   Genes: 100769920

43. 3-beta-hydroxysteroid-delta(8),delta(7)-isomerase (EBP1r), EC 5.3.3.5
   Zymosterol; 5alpha-Cholesta-8,24-dien-3beta-ol -> 5alpha-cholesta-7,24-dien-3beta-ol  (endoplasmic reticulum)
   Genes: 100765639

44. C-4 methyl sterol oxidase (C4STMO2r)
   O2 + NAD(1-) + 4-Methylzymosterol intermediate 2; 3-Keto-4-methylzymosterol -> H+ + NADH(2-) + CO2 + zymosterol intermediate 2  (endoplasmic reticulum)
   Genes: (100754784) or (100764429)

45. hydroxymethylglutaryl-CoA lyase (HMGLm), EC 4.1.3.4
   (3S)-3-hydroxy-3-methylglutaryl-CoA(5-) -> Acetyl-CoA + acetoacetate  (mitochondrion)
   Genes: 100755385

46. Acetoacetate:CoA ligase (AMP-forming) Butanoate metabolism EC:6.2.1.16 (r0321)
   CoA + ATP(4-) + acetoacetate -> Diphosphate(3-) + AMP(2-) + Acetoacetyl-CoA  (mitochondrion)

47. Hydroxymethylglutaryl CoA synthase (ir) (HMGCOASim)
   H2O + Acetyl-CoA + Acetoacetyl-CoA -> H+ + CoA + (3S)-3-hydroxy-3-methylglutaryl-CoA(5-)  (mitochondrion)
   Genes: 100774684

48. hydroxymethylglutaryl-CoA lyase (HMGL), EC 4.1.3.4
   (3S)-3-hydroxy-3-methylglutaryl-CoA(5-) -> Acetyl-CoA + acetoacetate  (cytosol)
   Genes: 100763147

49. Hydroxymethylglutaryl CoA synthase (ir) (HMGCOASi)
   H2O + Acetyl-CoA + Acetoacetyl-CoA -> H+ + CoA + (3S)-3-hydroxy-3-methylglutaryl-CoA(5-)  (cytosol)
   Genes: 100762235

Genes: 100770936, 100764429, 100767580, 100689317, 100752385, 100755385, 100763147, 100766362, 100765639, 100754784, 100769920, 100771700, 100754883, 100766541, 100762235, 100774684, 100752366, 100752668, 100753498, 100752960, 100751653, 100759992, 100764834, 100689192, 100762189, 100756363